Metabolic pathways - Shewanella sp. MR-7 (part 3 of 8)
KEGG pathway shm01100
Organism: Shewanella sp. MR-7 (Prokaryotes > Bacteria > other Gammaproteobacteria > Shewanella)
The steps and any description are KEGG's general ones. This genome's genes are matched to them by orthology.
Only part of this genome's gene assignments is listed here.

[Thiamine biosynthesis, prokaryotes, AIR (+ DXP/tyrosine) => TMP/TPP (module M00127, complete in this genome)]
4) 1-Deoxy-D-xylulose 5-phosphate + Iminoglycine + Thiocarboxy-[sulfur-carrier protein] <=> 2-[(2R,5Z)-2-Carboxy-4-methylthiazol-5(2H)-ylidene]ethyl phosphate. 1-Deoxy-D-xylulose 5-phosphate + Iminoglycine + Thiocarboxy-[sulfur-carrier protein] <=> 2-[(2R,5Z)-2-Carboxy-4-methylthiazol-5(2H)-ylidene]ethyl phosphate + Sulfur-carrier protein + 2 H2O (R10247, EC 2.8.1.10). Catalysed by thiazole synthase: Shewmr7_2093.
5) 2-[(2R,5Z)-2-Carboxy-4-methylthiazol-5(2H)-ylidene]ethyl phosphate <=> 2-(2-Carboxy-4-methylthiazol-5-yl)ethyl phosphate. Reaction R09977.
6) New starting compound: Aminoimidazole ribotide <=> 4-Amino-2-methyl-5-(phosphooxymethyl)pyrimidine. Aminoimidazole ribotide + S-Adenosyl-L-methionine <=> 4-Amino-2-methyl-5-(phosphooxymethyl)pyrimidine + 5'-Deoxyadenosine + L-Methionine + Formate + CO (R03472, EC 4.1.99.17). Catalysed by phosphomethylpyrimidine synthase: Shewmr7_2097.
7) 4-Amino-2-methyl-5-(phosphooxymethyl)pyrimidine <=> 4-Amino-5-hydroxymethyl-2-methylpyrimidine diphosphate. ATP + 4-Amino-2-methyl-5-(phosphooxymethyl)pyrimidine <=> ADP + 4-Amino-5-hydroxymethyl-2-methylpyrimidine diphosphate (R04509, EC 2.7.4.7). Catalysed by hydroxymethylpyrimidine kinase / phosphomethylpyrimidine kinase / thiamine-phosphate diphosphorylase: Shewmr7_2096.
8) 4-Amino-5-hydroxymethyl-2-methylpyrimidine diphosphate + 2-(2-Carboxy-4-methylthiazol-5-yl)ethyl phosphate <=> Thiamin monophosphate. 4-Amino-5-hydroxymethyl-2-methylpyrimidine diphosphate + 2-(2-Carboxy-4-methylthiazol-5-yl)ethyl phosphate <=> Thiamin monophosphate + Diphosphate + CO2 (R10712, EC 2.5.1.3). Catalysed by hydroxymethylpyrimidine kinase / phosphomethylpyrimidine kinase / thiamine-phosphate diphosphorylase: Shewmr7_2096.
9) Thiamin monophosphate <=> Thiamin diphosphate. ATP + Thiamin monophosphate <=> ADP + Thiamin diphosphate (R00617, EC 2.7.4.16). Catalysed by thiamine-monophosphate kinase: Shewmr7_1167.

[Deoxyribonucleotide biosynthesis, ADP/GDP/CDP/UDP => dATP/dGTP/dCTP/dUTP (module M00053, complete in this genome)]
1) ADP <=> dADP. dADP + Thioredoxin disulfide + H2O <=> Thioredoxin + ADP (R02017, EC 1.17.4.1). Catalysed by ribonucleoside-diphosphate reductase alpha chain: Shewmr7_2062; ribonucleoside-diphosphate reductase beta chain: Shewmr7_2063.
2) dADP <=> dATP. ATP + dADP <=> ADP + dATP (R01137, EC 2.7.4.6). Catalysed by nucleoside-diphosphate kinase: Shewmr7_1827.
3) New starting compound: GDP <=> dGDP. dGDP + Thioredoxin disulfide + H2O <=> GDP + Thioredoxin (R02019, EC 1.17.4.1). Catalysed by ribonucleoside-diphosphate reductase alpha chain: Shewmr7_2062; ribonucleoside-diphosphate reductase beta chain: Shewmr7_2063.
4) dGDP <=> dGTP. ATP + dGDP <=> ADP + dGTP (R01857, EC 2.7.4.6). Catalysed by nucleoside-diphosphate kinase: Shewmr7_1827.
5) New starting compound: CDP <=> dCDP. dCDP + Thioredoxin disulfide + H2O <=> Thioredoxin + CDP (R02024, EC 1.17.4.1). Catalysed by ribonucleoside-diphosphate reductase alpha chain: Shewmr7_2062; ribonucleoside-diphosphate reductase beta chain: Shewmr7_2063.
6) dCDP <=> dCTP. ATP + dCDP <=> ADP + dCTP (R02326, EC 2.7.4.6). Catalysed by nucleoside-diphosphate kinase: Shewmr7_1827.
7) New starting compound: UDP <=> dUDP. dUDP + Thioredoxin disulfide + H2O <=> Thioredoxin + UDP (R02018, EC 1.17.4.1). Catalysed by ribonucleoside-diphosphate reductase alpha chain: Shewmr7_2062; ribonucleoside-diphosphate reductase beta chain: Shewmr7_2063.
8) dUDP <=> dUTP. ATP + dUDP <=> ADP + dUTP (R02331, EC 2.7.4.6). Catalysed by nucleoside-diphosphate kinase: Shewmr7_1827.

[Gluconeogenesis, oxaloacetate => fructose-6P (module M00003, complete in this genome)]
1) Oxaloacetate <=> Phosphoenolpyruvate. ATP + Oxaloacetate <=> ADP + Phosphoenolpyruvate + CO2 (R00341, EC 4.1.1.49). Catalysed by phosphoenolpyruvate carboxykinase (ATP): Shewmr7_0147.
2) Phosphoenolpyruvate <=> 2-Phospho-D-glycerate. 2-Phospho-D-glycerate <=> Phosphoenolpyruvate + H2O (R00658, EC 4.2.1.11). Catalysed by enolase 1/2/3: Shewmr7_1186.
3) 2-Phospho-D-glycerate <=> 3-Phospho-D-glycerate (R01518, EC 5.4.2.12). Catalysed by 2,3-bisphosphoglycerate-independent phosphoglycerate mutase: Shewmr7_0043.
4) 3-Phospho-D-glycerate <=> 3-Phospho-D-glyceroyl phosphate. ATP + 3-Phospho-D-glycerate <=> ADP + 3-Phospho-D-glyceroyl phosphate (R01512, EC 2.7.2.3). Catalysed by phosphoglycerate kinase: Shewmr7_3248.
5) 3-Phospho-D-glyceroyl phosphate <=> D-Glyceraldehyde 3-phosphate. D-Glyceraldehyde 3-phosphate + Orthophosphate + NAD+ <=> 3-Phospho-D-glyceroyl phosphate + NADH + H+ (R01061, EC 1.2.1.12). Catalysed by glyceraldehyde 3-phosphate dehydrogenase (phosphorylating): Shewmr7_1952, Shewmr7_1954.
6) D-Glyceraldehyde 3-phosphate <=> Glycerone phosphate (R01015, EC 5.3.1.1). Catalysed by triosephosphate isomerase (TIM): Shewmr7_1087.
7) Glycerone phosphate + D-Glyceraldehyde 3-phosphate <=> D-Fructose 1,6-bisphosphate. D-Fructose 1,6-bisphosphate <=> Glycerone phosphate + D-Glyceraldehyde 3-phosphate (R01068, EC 4.1.2.13). Catalysed by fructose-bisphosphate aldolase, class II: Shewmr7_3247.
8) D-Fructose 1,6-bisphosphate <=> D-Fructose 6-phosphate. D-Fructose 1,6-bisphosphate + H2O <=> D-Fructose 6-phosphate + Orthophosphate (R00762, EC 3.1.3.11). Catalysed by fructose-1,6-bisphosphatase I: Shewmr7_3373.

[Ubiquinone biosynthesis, prokaryotes, chorismate (+ polyprenyl-PP) => ubiquinol (module M00117, complete in this genome)]
1) Chorismate <=> 4-Hydroxybenzoate. 4-Hydroxybenzoate + Pyruvate <=> Chorismate (R01302, EC 4.1.3.40). Catalysed by chorismate lyase: Shewmr7_0120.
2) 4-Hydroxybenzoate + all-trans-Polyprenyl diphosphate <=> 4-Hydroxy-3-polyprenylbenzoate. all-trans-Polyprenyl diphosphate + 4-Hydroxybenzoate <=> 4-Hydroxy-3-polyprenylbenzoate + Diphosphate (R05000, EC 2.5.1.39). Catalysed by 4-hydroxybenzoate polyprenyltransferase: Shewmr7_3557.
3) 4-Hydroxy-3-polyprenylbenzoate <=> 2-Polyprenylphenol. 2-Polyprenylphenol + CO2 <=> 4-Hydroxy-3-polyprenylbenzoate (R04985, EC 4.1.1.98). Catalysed by 4-hydroxy-3-polyprenylbenzoate decarboxylase: Shewmr7_3525; flavin prenyltransferase: Shewmr7_0821.
4) 2-Polyprenylphenol <=> 2-Polyprenyl-6-hydroxyphenol. 2-Polyprenylphenol + NADPH + H+ + Oxygen <=> 2-Polyprenyl-6-hydroxyphenol + NADP+ + H2O (R08768, EC 1.14.13.240). Catalysed by 2-polyprenylphenol 6-hydroxylase: Shewmr7_0621.
5) 2-Polyprenyl-6-hydroxyphenol <=> 2-Polyprenyl-6-methoxyphenol. 2-Polyprenyl-6-hydroxyphenol + S-Adenosyl-L-methionine <=> 2-Polyprenyl-6-methoxyphenol + S-Adenosyl-L-homocysteine (R08769, EC 2.1.1.222). Catalysed by 2-polyprenyl-6-hydroxyphenyl methylase / 3-demethylubiquinone-9 3-methyltransferase: Shewmr7_2060.
6) 2-Polyprenyl-6-methoxyphenol <=> 2-Methoxy-6-all-trans-polyprenyl-1,4-benzoquinol. Reaction R12658.
7) 2-Methoxy-6-all-trans-polyprenyl-1,4-benzoquinol <=> 5-Methoxy-2-methyl-3-(all-trans-polyprenyl)benzene-1,4-diol. S-Adenosyl-L-methionine + 2-Methoxy-6-all-trans-polyprenyl-1,4-benzoquinol <=> S-Adenosyl-L-homocysteine + 5-Methoxy-2-methyl-3-(all-trans-polyprenyl)benzene-1,4-diol (R09737, EC 2.1.1.201). Catalysed by demethylmenaquinone methyltransferase / 2-methoxy-6-polyprenyl-1,4-benzoquinol methylase: Shewmr7_0405.
8) 5-Methoxy-2-methyl-3-(all-trans-polyprenyl)benzene-1,4-diol <=> 3-Demethylubiquinol. 5-Methoxy-2-methyl-3-(all-trans-polyprenyl)benzene-1,4-diol + Reduced acceptor + Oxygen <=> 3-Demethylubiquinol + Acceptor + H2O (R12067, EC 1.14.99.60). Catalysed by 3-demethoxyubiquinol 3-hydroxylase: Shewmr7_1071.
9) 3-Demethylubiquinol <=> Ubiquinol. S-Adenosyl-L-methionine + 3-Demethylubiquinol <=> S-Adenosyl-L-homocysteine + Ubiquinol (R12657, EC 2.1.1.64). Catalysed by 2-polyprenyl-6-hydroxyphenyl methylase / 3-demethylubiquinone-9 3-methyltransferase: Shewmr7_2060.

[Shikimate pathway, phosphoenolpyruvate + erythrose-4P => chorismate (module M00022, complete in this genome)]
1) Phosphoenolpyruvate + D-Erythrose 4-phosphate <=> 2-Dehydro-3-deoxy-D-arabino-heptonate 7-phosphate. Phosphoenolpyruvate + D-Erythrose 4-phosphate + H2O <=> 2-Dehydro-3-deoxy-D-arabino-heptonate 7-phosphate + Orthophosphate (R01826, EC 2.5.1.54). Catalysed by 3-deoxy-7-phosphoheptulonate synthase: Shewmr7_0595, Shewmr7_1665, Shewmr7_2916.
2) 2-Dehydro-3-deoxy-D-arabino-heptonate 7-phosphate <=> 3-Dehydroquinate. 2-Dehydro-3-deoxy-D-arabino-heptonate 7-phosphate <=> 3-Dehydroquinate + Orthophosphate (R03083, EC 4.2.3.4). Catalysed by 3-dehydroquinate synthase: Shewmr7_0248.
3) 3-Dehydroquinate <=> 3-Dehydroshikimate. 3-Dehydroquinate <=> 3-Dehydroshikimate + H2O (R03084, EC 4.2.1.10). Catalysed by 3-dehydroquinate dehydratase II: Shewmr7_3520.
4) 3-Dehydroshikimate <=> Shikimate. Shikimate + NADP+ <=> 3-Dehydroshikimate + NADPH + H+ (R02413, EC 1.1.1.25). Catalysed by shikimate dehydrogenase: Shewmr7_0035.
5) Shikimate <=> Shikimate 3-phosphate. ATP + Shikimate <=> ADP + Shikimate 3-phosphate (R02412, EC 2.7.1.71). Catalysed by shikimate kinase: Shewmr7_0247.
6) Shikimate 3-phosphate <=> 5-O-(1-Carboxyvinyl)-3-phosphoshikimate. Phosphoenolpyruvate + Shikimate 3-phosphate <=> Orthophosphate + 5-O-(1-Carboxyvinyl)-3-phosphoshikimate (R03460, EC 2.5.1.19). Catalysed by 3-phosphoshikimate 1-carboxyvinyltransferase: Shewmr7_2056.
7) 5-O-(1-Carboxyvinyl)-3-phosphoshikimate <=> Chorismate. 5-O-(1-Carboxyvinyl)-3-phosphoshikimate <=> Chorismate + Orthophosphate (R01714, EC 4.2.3.5). Catalysed by chorismate synthase: Shewmr7_1481.

[Pyridoxal phosphate biosynthesis, erythrose-4P => pyridoxal-P (module M00124, complete in this genome)]
1) D-Erythrose 4-phosphate <=> 4-Phospho-D-erythronate. D-Erythrose 4-phosphate + NAD+ + H2O <=> 4-Phospho-D-erythronate + NADH + H+ (R01825, EC 1.2.1.72). Catalysed by D-erythrose 4-phosphate dehydrogenase: Shewmr7_3249.
2) 4-Phospho-D-erythronate <=> 2-Oxo-3-hydroxy-4-phosphobutanoate. 4-Phospho-D-erythronate + NAD+ <=> 2-Oxo-3-hydroxy-4-phosphobutanoate + NADH + H+ (R04210, EC 1.1.1.290). Catalysed by erythronate-4-phosphate dehydrogenase: Shewmr7_1488.
3) 2-Oxo-3-hydroxy-4-phosphobutanoate <=> O-Phospho-4-hydroxy-L-threonine. O-Phospho-4-hydroxy-L-threonine + 2-Oxoglutarate <=> 2-Oxo-3-hydroxy-4-phosphobutanoate + L-Glutamate (R05085, EC 2.6.1.52). Catalysed by phosphoserine aminotransferase: Shewmr7_2058.
4) O-Phospho-4-hydroxy-L-threonine <=> 2-Amino-3-oxo-4-phosphonooxybutyrate. O-Phospho-4-hydroxy-L-threonine + NAD+ <=> 2-Amino-3-oxo-4-phosphonooxybutyrate + NADH + H+ (R05681, EC 1.1.1.262). Catalysed by 4-hydroxythreonine-4-phosphate dehydrogenase: Shewmr7_3114.
5) 2-Amino-3-oxo-4-phosphonooxybutyrate <=> 3-Amino-2-oxopropyl phosphate. 2-Amino-3-oxo-4-phosphonooxybutyrate <=> 3-Amino-2-oxopropyl phosphate + CO2 (R07406, EC 1.1.1.262). Catalysed by 4-hydroxythreonine-4-phosphate dehydrogenase: Shewmr7_3114.
6) 3-Amino-2-oxopropyl phosphate <=> Pyridoxine phosphate. 3-Amino-2-oxopropyl phosphate + 1-Deoxy-D-xylulose 5-phosphate <=> Pyridoxine phosphate + Orthophosphate + 2 H2O (R05838, EC 2.6.99.2). Catalysed by pyridoxine 5-phosphate synthase: Shewmr7_2927.
7) Pyridoxine phosphate <=> Pyridoxal phosphate. Pyridoxine phosphate + Oxygen <=> Hydrogen peroxide + Pyridoxal phosphate (R00278, EC 1.4.3.5). Catalysed by pyridoxamine 5'-phosphate oxidase: Shewmr7_1634.

[UDP-MurNAc biosynthesis, Fru-6P => UDP-MurNAc (module M00995, complete in this genome)]
1) D-Fructose 6-phosphate <=> D-Glucosamine 6-phosphate. L-Glutamine + D-Fructose 6-phosphate <=> L-Glutamate + D-Glucosamine 6-phosphate (R00768, EC 2.6.1.16). Catalysed by glutamine---fructose-6-phosphate transaminase (isomerizing): Shewmr7_3016, Shewmr7_4012.
2) D-Glucosamine 6-phosphate <=> alpha-D-Glucosamine 1-phosphate. alpha-D-Glucosamine 1-phosphate <=> D-Glucosamine 6-phosphate (R02060, EC 5.4.2.10). Catalysed by phosphoglucosamine mutase: Shewmr7_1086, Shewmr7_1398.
3) alpha-D-Glucosamine 1-phosphate <=> N-Acetyl-alpha-D-glucosamine 1-phosphate. Acetyl-CoA + alpha-D-Glucosamine 1-phosphate <=> CoA + N-Acetyl-alpha-D-glucosamine 1-phosphate (R05332, EC 2.3.1.157). Catalysed by bifunctional UDP-N-acetylglucosamine pyrophosphorylase / glucosamine-1-phosphate N-acetyltransferase: Shewmr7_4015.
4) N-Acetyl-alpha-D-glucosamine 1-phosphate <=> UDP-N-acetyl-alpha-D-glucosamine. UTP + N-Acetyl-alpha-D-glucosamine 1-phosphate <=> Diphosphate + UDP-N-acetyl-alpha-D-glucosamine (R00416, EC 2.7.7.23). Catalysed by bifunctional UDP-N-acetylglucosamine pyrophosphorylase / glucosamine-1-phosphate N-acetyltransferase: Shewmr7_4015.
5) UDP-N-acetyl-alpha-D-glucosamine <=> UDP-N-acetyl-3-(1-carboxyvinyl)-D-glucosamine. Phosphoenolpyruvate + UDP-N-acetyl-alpha-D-glucosamine <=> UDP-N-acetyl-3-(1-carboxyvinyl)-D-glucosamine + Orthophosphate (R00660, EC 2.5.1.7). Catalysed by UDP-N-acetylglucosamine 1-carboxyvinyltransferase: Shewmr7_3337.
6) UDP-N-acetyl-3-(1-carboxyvinyl)-D-glucosamine <=> UDP-N-acetylmuramate. UDP-N-acetylmuramate + NAD+ <=> UDP-N-acetyl-3-(1-carboxyvinyl)-D-glucosamine + NADH + H+ (R03191, EC 1.3.1.98). Catalysed by UDP-N-acetylmuramate dehydrogenase: Shewmr7_0176. Alternatively: UDP-N-acetylmuramate + NADP+ <=> UDP-N-acetyl-3-(1-carboxyvinyl)-D-glucosamine + NADPH + H+ (R03192, EC 1.3.1.98). Catalysed by UDP-N-acetylmuramate dehydrogenase: Shewmr7_0176.

[Methylcitrate cycle (module M00982, complete in this genome)]
1) Oxaloacetate + Propanoyl-CoA <=> 2-Methylcitrate. 2-Methylcitrate + CoA <=> Propanoyl-CoA + Oxaloacetate + H2O (R00931, EC 2.3.3.5). Catalysed by 2-methylcitrate synthase: Shewmr7_0314.
2) 2-Methylcitrate <=> 2-Methyl-trans-aconitate. 2-Methylcitrate <=> 2-Methyl-trans-aconitate + H2O (R11263, EC 4.2.1.117). Catalysed by 2-methylcitrate dehydratase (2-methyl-trans-aconitate forming): Shewmr7_0313.
3) 2-Methyl-trans-aconitate <=> (Z)-But-2-ene-1,2,3-tricarboxylate. Reaction R11264.
4) (Z)-But-2-ene-1,2,3-tricarboxylate <=> (2S,3R)-3-Hydroxybutane-1,2,3-tricarboxylate. (2S,3R)-3-Hydroxybutane-1,2,3-tricarboxylate <=> (Z)-But-2-ene-1,2,3-tricarboxylate + H2O (R04425, EC 4.2.1.99). Catalysed by aconitate hydratase 2 / 2-methylisocitrate dehydratase: Shewmr7_3592.
5) (2S,3R)-3-Hydroxybutane-1,2,3-tricarboxylate <=> Succinate. (2S,3R)-3-Hydroxybutane-1,2,3-tricarboxylate <=> Pyruvate + Succinate (R00409, EC 4.1.3.30). Catalysed by isocitrate/methylisocitrate lyase: Shewmr7_2844; methylisocitrate lyase: Shewmr7_0315.
6) Succinate <=> Fumarate. Reaction R02164 (Shewmr7_3621, Shewmr7_1708, Shewmr7_1709, Shewmr7_1706, Shewmr7_1707, Shewmr7_3620, Shewmr7_3622, Shewmr7_3623), as in step 8 of module M00009.
7) Fumarate <=> (S)-Malate. Reaction R01082 (Shewmr7_2200), as in step 9 of module M00009.
8) (S)-Malate <=> Oxaloacetate. Reaction R00342 (Shewmr7_0614), as in step 10 of module M00009.

[Tryptophan biosynthesis, chorismate => tryptophan (module M00023, complete in this genome)]
1) Chorismate <=> Anthranilate. Chorismate + Ammonia <=> Anthranilate + Pyruvate + H2O (R00985, EC 4.1.3.27). Catalysed by anthranilate synthase component I: Shewmr7_1528; anthranilate synthase component II: Shewmr7_1527. Alternatively: Chorismate + L-Glutamine <=> Anthranilate + Pyruvate + L-Glutamate (R00986, EC 4.1.3.27). Catalysed by anthranilate synthase component I: Shewmr7_1528; anthranilate synthase component II: Shewmr7_1527.
2) Anthranilate <=> N-(5-Phospho-D-ribosyl)anthranilate. N-(5-Phospho-D-ribosyl)anthranilate + Diphosphate <=> Anthranilate + 5-Phospho-alpha-D-ribose 1-diphosphate (R01073, EC 2.4.2.18). Catalysed by anthranilate phosphoribosyltransferase: Shewmr7_1526.
3) N-(5-Phospho-D-ribosyl)anthranilate <=> 1-(2-Carboxyphenylamino)-1-deoxy-D-ribulose 5-phosphate (R03509, EC 5.3.1.24). Catalysed by indole-3-glycerol phosphate synthase / phosphoribosylanthranilate isomerase: Shewmr7_1525.
4) 1-(2-Carboxyphenylamino)-1-deoxy-D-ribulose 5-phosphate <=> Indoleglycerol phosphate. 1-(2-Carboxyphenylamino)-1-deoxy-D-ribulose 5-phosphate <=> Indoleglycerol phosphate + CO2 + H2O (R03508, EC 4.1.1.48). Catalysed by indole-3-glycerol phosphate synthase / phosphoribosylanthranilate isomerase: Shewmr7_1525.
5) Indoleglycerol phosphate <=> L-Tryptophan. L-Serine + Indoleglycerol phosphate <=> L-Tryptophan + D-Glyceraldehyde 3-phosphate + H2O (R02722, EC 4.2.1.20). Catalysed by tryptophan synthase alpha chain: Shewmr7_1523; tryptophan synthase beta chain: Shewmr7_1524.

[Glyoxylate cycle (module M00012, complete in this genome)]
1) Acetyl-CoA + Oxaloacetate <=> Citrate. Reaction R00351 (Shewmr7_1705, Shewmr7_0314), as in step 1 of module M00009.
2) Citrate <=> cis-Aconitate. Reaction R01325 (Shewmr7_3592), as in step 2 of module M00009.
3) cis-Aconitate <=> Isocitrate. Reaction R01900 (Shewmr7_3592), as in step 2 of module M00009.
4) Isocitrate <=> Glyoxylate. Isocitrate <=> Succinate + Glyoxylate (R00479, EC 4.1.3.1). Catalysed by isocitrate/methylisocitrate lyase: Shewmr7_2844.
5) Acetyl-CoA + Glyoxylate <=> (S)-Malate. (S)-Malate + CoA <=> Acetyl-CoA + H2O + Glyoxylate (R00472, EC 2.3.3.9). Catalysed by malate synthase: Shewmr7_2845, Shewmr7_3945.
6) (S)-Malate <=> Oxaloacetate. Reaction R00342 (Shewmr7_0614), as in step 10 of module M00009.

[Pyrimidine deoxyribonucleotide biosynthesis, UDP => dTTP (module M00938, complete in this genome)]
1) UDP <=> dUDP. Reaction R02018 (Shewmr7_2062, Shewmr7_2063), as in step 7 of module M00053.
2) dUDP <=> dUTP. Reaction R02331 (Shewmr7_1827), as in step 8 of module M00053.
3) dUTP <=> dUMP. dUTP + H2O <=> dUMP + Diphosphate (R02100, EC 3.6.1.23). Catalysed by dUTP diphosphatase: Shewmr7_0357.
4) dUMP <=> dTMP. dUMP + 5,10-Methylenetetrahydrofolate <=> Dihydrofolate + dTMP (R02101, EC 2.1.1.45). Catalysed by thymidylate synthase: Shewmr7_2943.
5) dTMP <=> dTDP. ATP + dTMP <=> ADP + dTDP (R02094, EC 2.7.4.9). Catalysed by dTMP kinase: Shewmr7_1736.
6) dTDP <=> dTTP. ATP + dTDP <=> ADP + dTTP (R02093, EC 2.7.4.6). Catalysed by nucleoside-diphosphate kinase: Shewmr7_1827.

[Guanine ribonucleotide biosynthesis, IMP => GDP,GTP (module M00050, complete in this genome)]
1) IMP <=> Xanthosine 5'-phosphate. IMP + NAD+ + H2O <=> Xanthosine 5'-phosphate + NADH + H+ (R01130, EC 1.1.1.205). Catalysed by IMP dehydrogenase: Shewmr7_1305.
2) Xanthosine 5'-phosphate <=> GMP. ATP + Xanthosine 5'-phosphate + Ammonia <=> AMP + Diphosphate + GMP (R01230, EC 6.3.5.2). Catalysed by GMP synthase (glutamine-hydrolysing): Shewmr7_1306. Alternatively: ATP + Xanthosine 5'-phosphate + L-Glutamine + H2O <=> AMP + Diphosphate + GMP + L-Glutamate (R01231, EC 6.3.5.2). Catalysed by GMP synthase (glutamine-hydrolysing): Shewmr7_1306.
3) GMP <=> GDP. ATP + GMP <=> ADP + GDP (R00332, EC 2.7.4.8). Catalysed by guanylate kinase: Shewmr7_0330.
4) GDP <=> GTP. ATP + GDP <=> ADP + GTP (R00330, EC 2.7.4.6). Catalysed by nucleoside-diphosphate kinase: Shewmr7_1827.

[Pyrimidine ribonucleotide biosynthesis, UMP => UDP/UTP,CDP/CTP (module M00052, complete in this genome)]
1) UMP <=> UDP. ATP + UMP <=> ADP + UDP (R00158, EC 2.7.4.22). Catalysed by uridylate kinase: Shewmr7_2706.
2) UDP <=> UTP. ATP + UDP <=> ADP + UTP (R00156, EC 2.7.4.6). Catalysed by nucleoside-diphosphate kinase: Shewmr7_1827.
3) UTP <=> CTP. ATP + UTP + Ammonia <=> ADP + Orthophosphate + CTP (R00571, EC 6.3.4.2). Catalysed by CTP synthase: Shewmr7_1185. Alternatively: ATP + UTP + L-Glutamine + H2O <=> ADP + Orthophosphate + CTP + L-Glutamate (R00573, EC 6.3.4.2). Catalysed by CTP synthase: Shewmr7_1185.
4) CTP <=> CDP. ATP + CDP <=> ADP + CTP (R00570, EC 2.7.4.6). Catalysed by nucleoside-diphosphate kinase: Shewmr7_1827.

[Tyrosine degradation, tyrosine => homogentisate (module M00044, complete in this genome)]
1) L-Tyrosine <=> 3-(4-Hydroxyphenyl)pyruvate. L-Tyrosine + 2-Oxoglutarate <=> 3-(4-Hydroxyphenyl)pyruvate + L-Glutamate (R00734, EC 2.6.1.1, 2.6.1.57, 2.6.1.9). Catalysed by aspartate aminotransferase: Shewmr7_2057; histidinol-phosphate aminotransferase: Shewmr7_2179; aromatic-amino-acid transaminase: Shewmr7_1955.
2) 3-(4-Hydroxyphenyl)pyruvate <=> Homogentisate. 3-(4-Hydroxyphenyl)pyruvate + Oxygen <=> Homogentisate + CO2 (R02521, EC 1.13.11.27). Catalysed by 4-hydroxyphenylpyruvate dioxygenase: Shewmr7_2364.
3) Homogentisate <=> 4-Maleylacetoacetate. Homogentisate + Oxygen <=> 4-Maleylacetoacetate (R02519, EC 1.13.11.5). Catalysed by homogentisate 1,2-dioxygenase: Shewmr7_2363.
4) 4-Maleylacetoacetate <=> 4-Fumarylacetoacetate (R03181, EC 5.2.1.2). Catalysed by maleylacetoacetate isomerase: Shewmr7_2670.
5) 4-Fumarylacetoacetate <=> Acetoacetate + Fumarate. Acetoacetate + Fumarate <=> 4-Fumarylacetoacetate + H2O (R01364, EC 3.7.1.2). Catalysed by fumarylacetoacetate (FAA) hydrolase: Shewmr7_2671.

[NAD biosynthesis, aspartate => quinolinate => NAD (module M00115, complete in this genome)]
1) L-Aspartate <=> Iminoaspartate. L-Aspartate + Oxygen <=> Iminoaspartate + Hydrogen peroxide (R00481, EC 1.4.3.16). Catalysed by L-aspartate oxidase: Shewmr7_2937.
2) Iminoaspartate <=> Quinolinate. Quinolinate + 2 H2O + Orthophosphate <=> Iminoaspartate + Glycerone phosphate (R04292, EC 2.5.1.72). Catalysed by quinolinate synthase: Shewmr7_1950.
3) Quinolinate <=> Nicotinate D-ribonucleotide. Nicotinate D-ribonucleotide + Diphosphate + CO2 <=> Quinolinate + 5-Phospho-alpha-D-ribose 1-diphosphate (R03348, EC 2.4.2.19). Catalysed by nicotinate-nucleotide pyrophosphorylase (carboxylating): Shewmr7_3603.
4) Nicotinate D-ribonucleotide <=> Deamino-NAD+. ATP + Nicotinate D-ribonucleotide <=> Diphosphate + Deamino-NAD+ (R03005, EC 2.7.7.18). Catalysed by nicotinate-nucleotide adenylyltransferase: Shewmr7_1059.
5) Deamino-NAD+ <=> NAD+. ATP + Deamino-NAD+ + Ammonia <=> AMP + Diphosphate + NAD+ (R00189, EC 6.3.1.5). Catalysed by NAD+ synthase: Shewmr7_2318.

[Coenzyme A biosynthesis, pantothenate => CoA (module M00120, complete in this genome)]
1) Pantothenate <=> D-4'-Phosphopantothenate. ATP + Pantothenate <=> ADP + D-4'-Phosphopantothenate (R03018, EC 2.7.1.33). Catalysed by type I pantothenate kinase: Shewmr7_0178.
2) D-4'-Phosphopantothenate <=> (R)-4'-Phosphopantothenoyl-L-cysteine. CTP + D-4'-Phosphopantothenate + L-Cysteine <=> CMP + Diphosphate + (R)-4'-Phosphopantothenoyl-L-cysteine (R04231, EC 6.3.2.5). Catalysed by phosphopantothenoylcysteine decarboxylase / phosphopantothenate---cysteine ligase: Shewmr7_0358.
3) (R)-4'-Phosphopantothenoyl-L-cysteine <=> Pantetheine 4'-phosphate. (R)-4'-Phosphopantothenoyl-L-cysteine <=> Pantetheine 4'-phosphate + CO2 (R03269, EC 4.1.1.36). Catalysed by phosphopantothenoylcysteine decarboxylase / phosphopantothenate---cysteine ligase: Shewmr7_0358.
4) Pantetheine 4'-phosphate <=> Dephospho-CoA. ATP + Pantetheine 4'-phosphate <=> Diphosphate + Dephospho-CoA (R03035, EC 2.7.7.3). Catalysed by pantetheine-phosphate adenylyltransferase: Shewmr7_3983.
5) Dephospho-CoA <=> CoA. ATP + Dephospho-CoA <=> ADP + CoA (R00130, EC 2.7.1.24). Catalysed by dephospho-CoA kinase: Shewmr7_3608.

[Biotin biosynthesis, pimeloyl-ACP/CoA => biotin (module M00123, complete in this genome)]
1) Pimeloyl-[acyl-carrier protein] <=> 8-Amino-7-oxononanoate. Pimeloyl-[acyl-carrier protein] + L-Alanine <=> 8-Amino-7-oxononanoate + Acyl-carrier protein + CO2 (R10124, EC 2.3.1.47). Catalysed by 8-amino-7-oxononanoate synthase: Shewmr7_2430.
2) New starting compound: Pimeloyl-CoA <=> 8-Amino-7-oxononanoate. Pimeloyl-CoA + L-Alanine <=> 8-Amino-7-oxononanoate + CoA + CO2 (R03210, EC 2.3.1.47). Catalysed by 8-amino-7-oxononanoate synthase: Shewmr7_2430.
3) 8-Amino-7-oxononanoate <=> 7,8-Diaminononanoate. S-Adenosyl-L-methionine + 8-Amino-7-oxononanoate <=> S-Adenosyl-4-methylthio-2-oxobutanoate + 7,8-Diaminononanoate (R03231, EC 2.6.1.62). Catalysed by adenosylmethionine---8-amino-7-oxononanoate aminotransferase: Shewmr7_2432.
4) 7,8-Diaminononanoate <=> Dethiobiotin. ATP + 7,8-Diaminononanoate + CO2 <=> ADP + Orthophosphate + Dethiobiotin (R03182, EC 6.3.3.3). Catalysed by dethiobiotin synthetase: Shewmr7_2428.
5) Dethiobiotin <=> Biotin. Dethiobiotin + Sulfur donor + 2 S-Adenosyl-L-methionine + 2 e- + 2 H+ <=> Biotin + 2 L-Methionine + 2 5'-Deoxyadenosine (R01078, EC 2.8.1.6). Catalysed by biotin synthase: Shewmr7_2431.

[Molybdenum cofactor biosynthesis, GTP => molybdenum cofactor (module M00880, complete in this genome)]
1) GTP <=> (8S)-3',8-Cyclo-7,8-dihydroguanosine 5'-triphosphate. GTP + S-Adenosyl-L-methionine + Reduced acceptor <=> (8S)-3',8-Cyclo-7,8-dihydroguanosine 5'-triphosphate + 5'-Deoxyadenosine + L-Methionine + Acceptor (R09394, EC 4.1.99.22). Catalysed by GTP 3',8-cyclase: Shewmr7_3748, Shewmr7_3972.
2) (8S)-3',8-Cyclo-7,8-dihydroguanosine 5'-triphosphate <=> Precursor Z. (8S)-3',8-Cyclo-7,8-dihydroguanosine 5'-triphosphate + H2O <=> Precursor Z + Diphosphate (R11372, EC 4.6.1.17). Catalysed by cyclic pyranopterin monophosphate synthase: Shewmr7_3747.
3) Precursor Z <=> Molybdopterin. Precursor Z + 2 Thiocarboxy-[sulfur-carrier protein] <=> Molybdopterin + 2 Sulfur-carrier protein (R09395, EC 2.8.1.12). Catalysed by molybdopterin synthase catalytic subunit: Shewmr7_3745.
4) Molybdopterin <=> Adenylated molybdopterin. ATP + Molybdopterin <=> Diphosphate + Adenylated molybdopterin (R09726, EC 2.7.7.75). Catalysed by molybdopterin adenylyltransferase: Shewmr7_0066.
5) Adenylated molybdopterin <=> Molybdoenzyme molybdenum cofactor. Adenylated molybdopterin + Molybdate <=> Molybdoenzyme molybdenum cofactor + AMP + H2O (R09735, EC 2.10.1.1). Catalysed by molybdopterin molybdotransferase: Shewmr7_0126, Shewmr7_3971.

[Adenine ribonucleotide biosynthesis, IMP => ADP,ATP (module M00049, complete in this genome)]
1) IMP <=> N6-(1,2-Dicarboxyethyl)-AMP. GTP + IMP + L-Aspartate <=> GDP + Orthophosphate + N6-(1,2-Dicarboxyethyl)-AMP (R01135, EC 6.3.4.4). Catalysed by adenylosuccinate synthase: Shewmr7_0681, Shewmr7_1140.
2) N6-(1,2-Dicarboxyethyl)-AMP <=> AMP. N6-(1,2-Dicarboxyethyl)-AMP <=> Fumarate + AMP (R01083, EC 4.3.2.2). Catalysed by adenylosuccinate lyase: Shewmr7_1676.
3) AMP <=> ADP. ATP + AMP <=> 2 ADP (R00127, EC 2.7.4.3). Catalysed by adenylate kinase: Shewmr7_2321.
4) ADP <=> ATP. ATP + NDP <=> ADP + Nucleoside triphosphate (R00331, EC 2.7.4.6). Catalysed by nucleoside-diphosphate kinase: Shewmr7_1827.

[CMP-KDO biosynthesis, ribulose-5P => CMP-KDO (module M00063, complete in this genome)]
1) D-Ribulose 5-phosphate <=> D-Arabinose 5-phosphate. D-Arabinose 5-phosphate <=> D-Ribulose 5-phosphate (R01530, EC 5.3.1.13). Catalysed by arabinose-5-phosphate isomerase: Shewmr7_3344.
2) D-Arabinose 5-phosphate <=> 3-Deoxy-D-manno-octulosonate 8-phosphate. 3-Deoxy-D-manno-octulosonate 8-phosphate + Orthophosphate <=> Phosphoenolpyruvate + D-Arabinose 5-phosphate + H2O (R03254, EC 2.5.1.55). Catalysed by 2-dehydro-3-deoxyphosphooctonate aldolase (KDO 8-P synthase): Shewmr7_0803.
3) 3-Deoxy-D-manno-octulosonate 8-phosphate <=> 3-Deoxy-D-manno-octulosonate. 3-Deoxy-D-manno-octulosonate 8-phosphate + H2O <=> 3-Deoxy-D-manno-octulosonate + Orthophosphate (R03350, EC 3.1.3.45). Catalysed by 3-deoxy-D-manno-octulosonate 8-phosphate phosphatase (KDO 8-P phosphatase): Shewmr7_3345.
4) 3-Deoxy-D-manno-octulosonate <=> CMP-3-deoxy-D-manno-octulosonate. CTP + 3-Deoxy-D-manno-octulosonate <=> Diphosphate + CMP-3-deoxy-D-manno-octulosonate (R03351, EC 2.7.7.38). Catalysed by 3-deoxy-manno-octulosonate cytidylyltransferase (CMP-KDO synthetase): Shewmr7_2127.

[C1-unit interconversion, prokaryotes (module M00140, complete in this genome)]
1) Tetrahydrofolate <=> 5,10-Methylenetetrahydrofolate. 5,10-Methylenetetrahydrofolate + Glycine + H2O <=> Tetrahydrofolate + L-Serine (R00945, EC 2.1.2.1). Catalysed by glycine hydroxymethyltransferase: Shewmr7_1160.
2) 5,10-Methylenetetrahydrofolate <=> 5,10-Methenyltetrahydrofolate. 5,10-Methylenetetrahydrofolate + NADP+ <=> 5,10-Methenyltetrahydrofolate + NADPH (R01220, EC 1.5.1.5). Catalysed by methylenetetrahydrofolate dehydrogenase (NADP+) / methenyltetrahydrofolate cyclohydrolase: Shewmr7_2565.
3) 5,10-Methenyltetrahydrofolate <=> 10-Formyltetrahydrofolate. 5,10-Methenyltetrahydrofolate + H2O <=> 10-Formyltetrahydrofolate + H+ (R01655, EC 3.5.4.9). Catalysed by methylenetetrahydrofolate dehydrogenase (NADP+) / methenyltetrahydrofolate cyclohydrolase: Shewmr7_2565.
4) 10-Formyltetrahydrofolate <=> Tetrahydrofolate. Tetrahydrofolate + Formate + ATP <=> ADP + Orthophosphate + 10-Formyltetrahydrofolate (R00943, EC 6.3.4.3). Catalysed by formate--tetrahydrofolate ligase: Shewmr7_3469.

[Histidine degradation, histidine => N-formiminoglutamate => glutamate (module M00045, complete in this genome)]
1) L-Histidine <=> Urocanate. L-Histidine <=> Urocanate + Ammonia (R01168, EC 4.3.1.3). Catalysed by histidine ammonia-lyase: Shewmr7_0095, Shewmr7_3682.
2) Urocanate <=> 4-Imidazolone-5-propanoate. 4-Imidazolone-5-propanoate <=> Urocanate + H2O (R02914, EC 4.2.1.49). Catalysed by urocanate hydratase: Shewmr7_0094.
3) 4-Imidazolone-5-propanoate <=> N-Formimino-L-glutamate. 4-Imidazolone-5-propanoate + H2O <=> N-Formimino-L-glutamate (R02288, EC 3.5.2.7). Catalysed by imidazolonepropionase: Shewmr7_0092.
4) N-Formimino-L-glutamate <=> N-Formyl-L-glutamate. Reaction R02286.
5) N-Formyl-L-glutamate <=> L-Glutamate. Reaction R00525.
  Alternative to steps 4-5: N-Formimino-L-glutamate <=> L-Glutamate. N-Formimino-L-glutamate + H2O <=> L-Glutamate + Formamide (R02285, EC 3.5.3.8). Catalysed by formiminoglutamase: Shewmr7_0406.

[Entner-Doudoroff pathway, glucose-6P => glyceraldehyde-3P + pyruvate (module M00008, complete in this genome)]
1) beta-D-Glucose 6-phosphate <=> D-Glucono-1,5-lactone 6-phosphate. Reaction R02736 (Shewmr7_1929), as in step 1 of module M00004.
2) D-Glucono-1,5-lactone 6-phosphate <=> 6-Phospho-D-gluconate. Reaction R02035 (Shewmr7_1930), as in step 2 of module M00004.
3) 6-Phospho-D-gluconate <=> 2-Dehydro-3-deoxy-6-phospho-D-gluconate. 6-Phospho-D-gluconate <=> 2-Dehydro-3-deoxy-6-phospho-D-gluconate + H2O (R02036, EC 4.2.1.12). Catalysed by phosphogluconate dehydratase: Shewmr7_1931.
4) 2-Dehydro-3-deoxy-6-phospho-D-gluconate <=> D-Glyceraldehyde 3-phosphate + Pyruvate (R05605, EC 4.1.2.14). Catalysed by 2-dehydro-3-deoxyphosphogluconate aldolase / (4S)-4-hydroxy-2-oxoglutarate aldolase: Shewmr7_1932.

[Assimilatory sulfate reduction, sulfate => H2S (module M00176, complete in this genome)]
1) Sulfate <=> Adenylyl sulfate. ATP + Sulfate <=> Diphosphate + Adenylyl sulfate (R00529, EC 2.7.7.4). Catalysed by sulfate adenylyltransferase subunit 1: Shewmr7_0901; sulfate adenylyltransferase subunit 2: Shewmr7_0900.
